De Novo Triacylglycerol Biosynthesis TG(24:1(15Z)/24:0/22:5(4Z,7Z,10Z,13Z,16Z)) (PW138863)

Organism: Mus musculus
Category: Metabolic
Propagated by homology from PW024736

Reactions among these elements
1. Dihydroxyacetone phosphate + NADH => Glycerol 3-phosphate + NAD; catalysed by Glycerol-3-phosphate dehydrogenase [NAD(+)], cytoplasmic (Gpd1)
2. Nervonoyl-CoA + Glycerol 3-phosphate => Coenzyme A + LysoPA(24:1(15Z)/0:0); catalysed by Glycerol-3-phosphate acyltransferase (Gpam)
3. LysoPA(24:1(15Z)/0:0) + Tetracosanoyl-CoA   => Coenzyme A + PA(24:1(15Z)/24:0); catalysed by 1-Acyl-sn-glycerol-3-phosphate acyltransferase
4. PA(24:1(15Z)/24:0) + Water => DG(24:1(15Z)/24:0/0:0) + Phosphate; catalysed by Phosphatidate phosphatase
5. DG(24:1(15Z)/24:0/0:0) + Osbondoyl-CoA => TG(24:1(15Z)/24:0/22:5(4Z,7Z,10Z,13Z,16Z)) + Coenzyme A; catalysed by Diacylglycerol O-acyltransferase

Proteins
Glycerol-3-phosphate dehydrogenase [NAD(+)], cytoplasmic (Gpd1, P13707); Glycerol-3-phosphate dehydrogenase [NAD(+)], cytoplasmic (Gpd1, Q5DTS5); Glycerol-3-phosphate acyltransferase; 1-acyl-sn-glycerol-3-phosphate acyltransferase

Genes in the diagram
Gpam, Agpat1, Lpin1, Dgat1

Metabolites
Coenzyme A; DG(24:1(15Z)/24:0/0:0); Dihydroxyacetone phosphate; Glycerol 3-phosphate; Hydrogen Ion; LysoPA(24:1(15Z)/0:0); NAD; NADH; Nervonoyl-CoA; Osbondoyl-CoA; PA(24:1(15Z)/24:0); Phosphate; Tetracosanoyl-CoA  ; TG(24:1(15Z)/24:0/22:5(4Z,7Z,10Z,13Z,16Z)); Water

Summary
A triglyceride (TG, triacylglycerol, TAG, or triacylglyceride) is an ester derived from glycerol and three fatty acids. Triglycerides are the main constituents of body fat in humans and other animals, as well as vegetable fat. They are also present in the blood to enable the bidirectional transference of adipose fat and blood glucose from the liver, and are a major component of human skin oils. (Wikipedia) De novo biosynthesis of triglycerides is also known as the phosphatidic acid pathway, and it is mainly associated with the liver and adipose tissue. All membrane-localized enzymes are coloured dark green in the image. First, dihydroxyacetone phosphate (or glycerone phosphate) from glycolysis is used by the cytosolic enzyme glycerol-3-phosphate dehydrogenase [NAD(+)] to synthesize sn-glycerol 3-phosphate. Second, the mitochondrial outer membrane enzyme glycerol-3-phosphate acyltransferase esterifies an acyl-group to the sn-1 position of sn-glycerol 3-phosphate to form 1-acyl-sn-glycerol 3-phosphate (lysophosphatidic acid or LPA). The next three steps are localized to the endoplasmic reticulum membrane. The enzyme 1-acyl-sn-glycerol-3-phosphate acyltransferase converts LPA into phosphatidic acid (1,2-diacyl-sn-glycerol 3-phosphate) by esterifying an acyl-group to the sn-2 position of the glycerol backbone. Next, magnesium-dependent phosphatidate phosphatase catalyzes the conversion of phosphatidic acid into diacylglycerol. Last, the enzyme diacylglycerol O-acyltransferase synthesizes triacylglycerol from diacylglycerol and a fatty acyl-CoA.